Lipoic acid metabolism in an organism or community that the file does not name
Subsystem of 1496.2549.PATRIC.KEGGprot.bhi (csbl/cdifficile_diet_interactions), a genome-scale metabolic model of an organism or community that the file does not name. It holds 3 reactions and 4 genes.
The model file names no subsystems; reactions are grouped by the subsystem or pathway that their identifiers have in BiGG, VMH, KEGG or MetaCyc, so a group may be only a fragment of its pathway.
Gene identifiers with a prefix, such as cdf:CD630_07330, appear to be sequence matches in KEGG and can belong to other species.

- ATP + (R)-Lipoic acid => PPi + Lipoyl-AMP in the cytosol. ATP:lipoate adenylyltransferase (EC 2.7.7.63), encoded by cdf:CD630_07330 or cdc:CD196_1577 or cdc:CD196_0047.
- Lipoyl-AMP + Apoprotein <=> Protein N6-(lipoyl)lysine + AMP + 2 H+ in the cytosol. rxn07585 (EC 2.7.7.63), encoded by cdf:CD630_07330 or cdc:CD196_1577 or cdc:CD196_0047.
- Apoprotein + Octanoyl-ACP <=> Protein N6-(octanoyl)lysine + H+ + ACP in the cytosol. octanoyl-[acp]:protein N6-octanoyltransferase (EC 2.3.1.181), encoded by bdo:EL88_08185.

Genes: cdf:CD630_07330, cdc:CD196_1577, cdc:CD196_0047, bdo:EL88_08185